D-Alanine metabolism in Nitrosomonas sp. AL212
Subsystem of Path2Models BMID000000140529, a genome-scale metabolic model of Nitrosomonas sp. AL212. It holds 3 reactions and 8 genes.
The model assigns no subsystems; reactions are grouped by the KEGG pathway of their KEGG reaction, so a group may be only a fragment of its pathway. Arrows are two-way because the pipeline did not curate directions.

1. D-alanine:D-alanine ligase (ADP-forming) (MNXR614_i), EC 6.3.2.4
   H(+) + D-alanyl-D-alanine + ADP + phosphate <-> 2 D-alanine zwitterion + ATP  (intracellular)
   Genes: NAL212_0241 or NAL212_1343 or MetaCyc_GHZ8_77_MONOMER or MetaCyc_GHZ8_1195_MONOMER

2. D-Alanine:2-oxoglutarate aminotransferase (MNXR629_i), EC 2.6.1.21
   pyruvate + D-glutamate <-> D-alanine zwitterion + 2-oxoglutarate  (intracellular)
   Genes: NAL212_2326 or MetaCyc_GHZ8_2195_MONOMER

3. alanine racemase (MNXR626_i), EC 5.1.1.1
   D-alanine zwitterion <-> L-alanine zwitterion  (intracellular)
   Genes: NAL212_0766 or MetaCyc_GHZ8_605_MONOMER